Lysine biosynthesis in an organism or community that the file does not name
Subsystem of 1496.5982.PATRIC.KEGGprot.bhi (csbl/cdifficile_diet_interactions), a genome-scale metabolic model of an organism or community that the file does not name. It holds 12 reactions and 34 genes.
The model file names no subsystems; reactions are grouped by the subsystem or pathway that their identifiers have in BiGG, VMH, KEGG or MetaCyc, so a group may be only a fragment of its pathway.
Identifiers like aoe:Clos_1183 are KEGG genes, often of other species, which seem to stand in for this genome's matching genes.

1. 2-Aminoadipic Aminotransferase (rxn17384_c), EC 2.6.1.39
   L-2-Aminoadipate + 2-Oxoglutarate ⇌ 2-Oxoadipate + L-Glutamate  (cytosol)
   Genes: aoe:Clos_1183 or bge:BC1002_0841 or roc:HF520_02675 or cck:Ccar_07470 or cdrk:B9W14_12950 or mas:Mahau_2250 or dai:Desaci_2415 or cck:Ccar_08480 or cdf:CD630_36640 or pdc:CDIF630_02666 or dgi:Desgi_0526

2. N-Succinyl-L-2,6-Diaminoheptanedioate:2-Oxoglutarate Amino-Transferase (rxn03087_c), EC 2.6.1.17
   2-Oxoglutarate + N-Succinyl-L-2,6-diaminopimelate ⇌ L-Glutamate + N-Succinyl-L-2-amino-6-oxopimelate  (cytosol)
   Genes: cdc:CD196_1901

3. Succinyl-Coa:2,3,4,5-Tetrahydropyridine-2,6-Dicarboxylate N-Succinyltransferase (rxn03031_c), EC 2.3.1.117
   tetrahydrodipicolinate + H2O + Succinyl-CoA ⇌ N-Succinyl-L-2-amino-6-oxopimelate + CoA  (cytosol)
   Genes: cdf:CD630_32270

4. N-Succinyl-LL-2,6-diaminoheptanedioate amidohydrolase (rxn01973_c), EC 3.5.1.18
   N-Succinyl-L-2,6-diaminopimelate + H2O ⇌ LL-2,6-Diaminopimelate + Succinate  (cytosol)
   Genes: jeh:EJN90_09380 or pub:SAR11_0462 or cdf:CD630_02910 or plx:CW734_04390 or pdc:CDIF630_00257 or lacy:A4V08_35160 or cdc:CD196_1852 or tli:Tlie_0019 or puf:UFO1_1051

5. DAPE (rxn27789_c), EC 5.1.1.7
   LL-2,6-Diaminopimelate ⇌ meso-2,6-Diaminopimelate  (cytosol)
   Genes: cdf:CD630_25900

6. Udp-N-Acetylmuramoyl-L-Alanyl-D-Glutamate:(L)-Meso-2,6-Diaminoheptanedioate Gamma-Ligase (Adp-Forming) (rxn02011_c), EC 6.3.2.13
   UDP-N-acetylmuramoyl-L-alanyl-D-glutamate + ATP + meso-2,6-Diaminopimelate → UDP-N-acetylmuramoyl-L-alanyl-D-gamma-glutamyl-meso-2-6-diaminopimelate + ADP + Phosphate + H+  (cytosol)
   Genes: cdc:CD196_2505

7. UDP-N-acetylmuramoyl-L-alanyl-D-glutamyl-meso-2,6-diaminopimeloyl-D-alanyl-D-alanine synthetase (rxn13914_c), EC 6.3.2.10, 6.3.2.15
   Ala-Ala + UDP-N-acetylmuramoyl-L-alanyl-D-gamma-glutamyl-meso-2-6-diaminopimelate + ATP ⇌ UDP-N-acetylmuramoyl-L-alanyl-D-glutamyl-6-carboxy-L-lysyl-D-alanyl- D-alanine + ADP + Phosphate + H+  (cytosol)
   Genes: thu:AC731_011185 or cdf:CD630_26550 or halk:CUU95_12670 or dsf:UWK_01734

8. DAP-decarboxylase (rxn27788_c), EC 4.1.1.20
   H+ + meso-2,6-Diaminopimelate → CO2 + L-Lysine  (cytosol)
   Genes: caer:CSV91_01285 or cdc:CD196_1917

9. N6-Acetyl-LL-2,6-diaminoheptanedioate amidohydrolase (rxn01972_c), EC 3.5.1.47
   N-acetyl-LL-2,6-diaminopimelate + H2O ⇌ LL-2,6-Diaminopimelate + Acetate  (cytosol)
   Genes: cdf:CD630_32210

10. Homocitrate Synthase (rxn30391_c), EC 2.3.3.14, 4.1.3.21
   H2O + Acetyl-CoA + 2-Oxoglutarate → Homocitrate + CoA + H+  (cytosol)
   Genes: cdf:CD630_08320

11. (S)-2,3,4,5-tetrahydropyridine-2,6-dicarboxylate:NAD(P)+ oxidoreductase (rxn27816_c), EC 1.3.1.26
   NAD + tetrahydrodipicolinate ⇌ Dihydrodipicolinate + NADH + H+  (cytosol)
   Genes: cdf:CD630_32290 or cdf:CD630_32260

12. (S)-2,3,4,5-tetrahydropyridine-2,6-dicarboxylate:NAD(P)+ oxidoreductase (rxn27815_c), EC 1.3.1.26
   NADP + tetrahydrodipicolinate ⇌ NADPH + H+ + Dihydrodipicolinate  (cytosol)
   Genes: cdf:CD630_32290 or cdf:CD630_32260

Genes: aoe:Clos_1183, bge:BC1002_0841, roc:HF520_02675, cck:Ccar_07470, cdrk:B9W14_12950, mas:Mahau_2250, dai:Desaci_2415, cck:Ccar_08480, cdf:CD630_36640, pdc:CDIF630_02666, dgi:Desgi_0526, jeh:EJN90_09380, pub:SAR11_0462, cdf:CD630_02910, plx:CW734_04390, pdc:CDIF630_00257, lacy:A4V08_35160, cdc:CD196_1852, tli:Tlie_0019, puf:UFO1_1051, cdf:CD630_25900, cdf:CD630_08320, thu:AC731_011185, cdf:CD630_26550, halk:CUU95_12670, dsf:UWK_01734, cdf:CD630_32270, cdc:CD196_2505, cdf:CD630_32290, cdf:CD630_32260, caer:CSV91_01285, cdc:CD196_1917, cdc:CD196_1901, cdf:CD630_32210